One subsystem of workspaceWorkingMsiModel25Aug (franciscozorrilla/Chalmers-iGEM2018), a genome-scale metabolic model of an organism or community that the file does not name: 35 reactions.

1. HMR_3769, EC 1.3.8.4
   3-methylcrotonyl-CoA + ubiquinol ⇌ isovaleryl-CoA + ubiquinone  (system)

2. HMR_3773, EC 6.4.1.4
   3-methylcrotonyl-CoA + ATP + H+ + HCO3- → 3-methylglutaconyl-CoA + ADP + Pi  (system)

3. HMR_3775, EC 4.2.1.18
   3-methylglutaconyl-CoA + H2O ⇌ HMG-CoA  (system)

4. HMR_3206, EC 2.3.1.16
   2-methylacetoacetyl-CoA + CoA → acetyl-CoA + propanoyl-CoA  (system)

5. HMR_3208, EC 6.4.1.3
   ATP + H+ + HCO3- + propanoyl-CoA → ADP + methylmalonyl-CoA + Pi  (system)

6. HMR_3213, EC 5.1.99.1
   methylmalonyl-CoA → (R)-methylmalonyl-CoA  (system)

7. HMR_3215, EC 5.4.99.2
   (R)-methylmalonyl-CoA → succinyl-CoA  (system)

8. HMR_8787, EC 4.1.1.41
   methylmalonyl-CoA → CO2 + propanoyl-CoA  (system)

9. HMR_3211, EC 1.3.8.7
   propanoyl-CoA + ubiquinone → acrylyl-CoA + ubiquinol  (system)

10. HMR_3747, EC 2.6.1.42
   AKG + valine ⇌ 3-methyl-2-oxobutyrate + glutamate  (system)

11. HMR_3748, EC 1.2.1.25
   3-methyl-2-oxobutyrate + CoA + NAD+ → CO2 + H+ + isobutyryl-CoA + NADH  (system)

12. HMR_6417, EC 2.3.1.168
   CoA + S-(2-methylpropanoyl)-dihydrolipoamide ⇌ dihydrolipoamide + isobutyryl-CoA  (system)

13. HMR_3751, EC 1.3.8.1, 1.3.99.12
   isobutyryl-CoA + ubiquinone → methacrylyl-CoA + ubiquinol  (system)

14. HMR_3753, EC 4.2.1.17
   H2O + methacrylyl-CoA → 3-hydroxyisobutyryl-CoA  (system)

15. HMR_3755, EC 3.1.2.4
   3-hydroxyisobutyryl-CoA + H2O → 3-hydroxyisobutyrate + CoA  (system)

16. HMR_3757, EC 1.1.1.31, 1.1.1.35
   3-hydroxyisobutyrate + NAD+ → 2-methyl-3-oxopropanoate + H+ + NADH  (system)

17. HMR_3761, EC 1.2.1.18
   2-methyl-3-oxopropanoate + CoA + NAD+ → (R)-methylmalonyl-CoA + H+ + NADH  (system)

18. HMR_3795, EC 1.2.1.27
   2-methyl-3-oxopropanoate + CoA + NAD+ → CO2 + H+ + NADH + propanoyl-CoA  (system)

19. HMR_4797, EC 1.2.1.3
   2-methyl-3-oxopropanoate + H2O + NAD+ → H+ + methylmalonate + NADH  (system)

20. HMR_3763, EC 3.1.2.17, 1.2.1.18
   CoA + methylmalonate → (R)-methylmalonyl-CoA + H2O  (system)

21. HMR_8088, EC 2.6.1.22
   2-methyl-3-oxopropanoate + glutamate ⇌ AKG + L-3-amino-isobutanoate  (system)

22. HMR_3777, EC 2.6.1.42
   AKG + isoleucine ⇌ 2-oxo-3-methylvalerate + glutamate  (system)

23. HMR_6419, EC 1.2.4.4
   2-oxo-3-methylvalerate + lipoamide → CO2 + S-(2-methylbutanoyl)-dihydrolipoamide  (system)

24. HMR_6420, EC 2.3.1.168
   CoA + S-(2-methylbutanoyl)-dihydrolipoamide → 2-methylbutyryl-CoA + dihydrolipoamide  (system)

25. HMR_3783, EC 1.3.8.1, 1.3.99.12
   2-methylbutyryl-CoA + ubiquinone ⇌ tiglyl-CoA + ubiquinol  (system)

26. HMR_3785, EC 4.2.1.17
   H2O + tiglyl-CoA → (S)-3-hydroxy-2-methylbutyryl-CoA  (system)

27. HMR_3823, EC 1.1.1.178, 1.1.1.35
   (S)-3-hydroxy-2-methylbutyryl-CoA + NAD+ → 2-methylacetoacetyl-CoA + H+ + NADH  (system)

28. HMR_3780, EC 1.2.1.25
   2-oxo-3-methylvalerate + CoA + NAD+ → 2-methylbutyryl-CoA + CO2 + H+ + NADH  (system)

29. HMR_6923, EC 2.6.1.42, 2.6.1.6
   AKG + leucine ⇌ 4-methyl-2-oxopentanoate + glutamate  (system)

30. HMR_6421, EC 1.2.4.4
   4-methyl-2-oxopentanoate + lipoamide → CO2 + S-(3-methylbutanoyl)-dihydrolipoamide  (system)

31. HMR_6422, EC 2.3.1.168
   CoA + S-(3-methylbutanoyl)-dihydrolipoamide → dihydrolipoamide + isovaleryl-CoA  (system)

32. HMR_3767, EC 1.2.1.25
   4-methyl-2-oxopentanoate + CoA + NAD+ → CO2 + H+ + isovaleryl-CoA + NADH  (system)

33. HMR_3792, EC 2.6.1.22, 2.6.1.40
   2-methyl-3-oxopropanoate + glutamate ⇌ AKG + D-3-amino-isobutanoate  (system)

34. HMR_3790, EC 1.2.3.1
   2-methyl-3-oxopropanoate + H2O + O2 → H2O2 + methylmalonate  (system)

35. HMR_6416, EC 1.2.4.4
   3-methyl-2-oxobutyrate + lipoamide → CO2 + S-(2-methylpropanoyl)-dihydrolipoamide  (system)

Subsystem: Valine, leucine, and isoleucine metabolism